Model Exported from COBRA Toolbox (emilpaulitz/PCM): sulfolipid synthesis, eukaryotic pathway
Organism: an organism or community that the file does not name
3 reactions and 3 genes.

1. sulfoquinovosyl transferase (SQD3), EC 2.4.1.-
   UDP-6-sulfoquinovose [chloroplast] + [GL0201] DG(16:0/18:2(9Z,12Z)), eukaryotic [chloroplastMembrane] + 6.09684 prot_G01265 [chloroplast] → Uridine diphosphate [chloroplast] + H+, proton [chloroplast] + [GL0501] SQDG(16:0/18:2(9Z,12Z)), eukaryotic [chloroplastMembrane]
   Genes: ATBla_1_5G10220

2. sn-2 acyl-lipid omega-3 desaturase, chloroplastic (FAD7_8_h19_EXP_1), EC 1.14.19.35
   O2, oxygen [chloroplast] + 2 H+, proton [chloroplast] + 2 Reduced ferredoxin [chloroplast] + [GL0501] SQDG(16:0/18:2(9Z,12Z)), eukaryotic [chloroplastMembrane] + 70.4346 prot_G00866 [chloroplast] → 2 H2O, water [chloroplast] + 2 Oxidized ferredoxin [chloroplast] + [GL0501] SQDG(16:0/18:3(9Z,12Z,15Z)), eukaryotic [chloroplastMembrane]
   Genes: ATBla_1_3G19980

3. sn-2 acyl-lipid omega-3 desaturase, chloroplastic (FAD7_8_h19_EXP_2), EC 1.14.19.35
   O2, oxygen [chloroplast] + 2 H+, proton [chloroplast] + 2 Reduced ferredoxin [chloroplast] + [GL0501] SQDG(16:0/18:2(9Z,12Z)), eukaryotic [chloroplastMembrane] + 69.1585 prot_G01463 [chloroplast] → 2 H2O, water [chloroplast] + 2 Oxidized ferredoxin [chloroplast] + [GL0501] SQDG(16:0/18:3(9Z,12Z,15Z)), eukaryotic [chloroplastMembrane]
   Genes: ATBla_1_5G14400